Fatty acid metabolism - Sardina pilchardus (sardine) (part 2 of 2)
KEGG pathway spil01212
Organism: Sardina pilchardus (sardine) (Eukaryotes > Animals > Fishes > other Teleostei)
The steps and any description are KEGG's general ones. This genome's genes are matched to them by orthology.

beta-Oxidation (module M00087, complete in this genome):
25. Butanoyl-CoA <=> Crotonoyl-CoA. Butanoyl-CoA + FAD <=> FADH2 + Crotonoyl-CoA (R01175, EC 1.3.3.6, 1.3.8.1, 1.3.8.7). Catalysed by acyl-CoA oxidase: acox3, acox1; butyryl-CoA dehydrogenase: acads; acyl-CoA dehydrogenase: acadm; short-chain 2-methylacyl-CoA dehydrogenase: acadsb.
26. Crotonoyl-CoA <=> (S)-3-Hydroxybutanoyl-CoA. (S)-3-Hydroxybutanoyl-CoA <=> Crotonoyl-CoA + H2O (R03026, EC 4.2.1.17). Catalysed by enoyl-CoA hydratase: echs1; enoyl-CoA hydratase / 3-hydroxyacyl-CoA dehydrogenase / 3,2-trans-enoyl-CoA isomerase: ehhadh; enoyl-CoA hydratase / long-chain 3-hydroxyacyl-CoA dehydrogenase: hadhab, hadhaa.
27. (S)-3-Hydroxybutanoyl-CoA <=> Acetoacetyl-CoA. (S)-3-Hydroxybutanoyl-CoA + NAD+ <=> Acetoacetyl-CoA + NADH + H+ (R01975, EC 1.1.1.35). Catalysed by 3-hydroxyacyl-CoA dehydrogenase: hadh; enoyl-CoA hydratase / 3-hydroxyacyl-CoA dehydrogenase / 3,2-trans-enoyl-CoA isomerase: ehhadh.
28. Acetoacetyl-CoA <=> Acetyl-CoA. 2 Acetyl-CoA <=> CoA + Acetoacetyl-CoA (R00238, EC 2.3.1.16, 2.3.1.9). Catalysed by acetyl-CoA C-acetyltransferase: acat1, acat2; acetyl-CoA acyltransferase 2: acaa2; acetyl-CoA acyltransferase: hadhb; acetyl-CoA acyltransferase 1: acaa1.

Fatty acid elongation in mitochondria (module M00085, complete in this genome):
1. Acyl-CoA + Acetyl-CoA => 3-Oxoacyl-CoA. Acyl-CoA + Acetyl-CoA <=> CoA + 3-Oxoacyl-CoA (R00391, EC 2.3.1.16). Catalysed by acetyl-CoA acyltransferase 2: acaa2; acetyl-CoA acyltransferase: hadhb.
2. 3-Oxoacyl-CoA => (3S)-3-Hydroxyacyl-CoA. (3S)-3-Hydroxyacyl-CoA + NAD+ <=> 3-Oxoacyl-CoA + NADH + H+ (R01778, EC 1.1.1.211, 1.1.1.35). Catalysed by 3-hydroxyacyl-CoA dehydrogenase: hadh; enoyl-CoA hydratase / long-chain 3-hydroxyacyl-CoA dehydrogenase: hadhab, hadhaa.
3. (3S)-3-Hydroxyacyl-CoA => trans-2,3-Dehydroacyl-CoA. (3S)-3-Hydroxyacyl-CoA <=> trans-2,3-Dehydroacyl-CoA + H2O (R02685, EC 4.2.1.17). Catalysed by enoyl-CoA hydratase: echs1; enoyl-CoA hydratase / long-chain 3-hydroxyacyl-CoA dehydrogenase: hadhab, hadhaa.
4. trans-2,3-Dehydroacyl-CoA => Acyl-CoA. Acyl-CoA + NADP+ <=> trans-2,3-Dehydroacyl-CoA + NADPH + H+ (R07162, EC 1.3.1.38). Catalysed by mitochondrial enoyl-[acyl-carrier protein] reductase / trans-2-enoyl-CoA reductase: mecr, 134097613.
5. From the substrate of step 1: Butanoyl-CoA + Acetyl-CoA <=> 3-Oxohexanoyl-CoA. Reaction R01177 (acat1, acat2, acaa2, hadhb, acaa1), as in step 24 of module M00087.
6. 3-Oxohexanoyl-CoA <=> (S)-Hydroxyhexanoyl-CoA. Reaction R04748 (hadh, ehhadh, hadhab, hadhaa), as in step 23 of module M00087.
7. (S)-Hydroxyhexanoyl-CoA <=> trans-Hex-2-enoyl-CoA. Reaction R04749 (echs1, ehhadh, hadhab, hadhaa), as in step 22 of module M00087.
8. trans-Hex-2-enoyl-CoA => Hexanoyl-CoA. trans-Hex-2-enoyl-CoA + NADPH + H+ <=> Hexanoyl-CoA + NADP+ (R06985, EC 1.3.1.38). Catalysed by mitochondrial enoyl-[acyl-carrier protein] reductase / trans-2-enoyl-CoA reductase: mecr, 134097613.
9. Hexanoyl-CoA + Acetyl-CoA <=> 3-Oxooctanoyl-CoA. Reaction R04747 (acaa2, hadhb, acaa1), as in step 20 of module M00087.
10. 3-Oxooctanoyl-CoA <=> (S)-3-Hydroxyoctanoyl-CoA. Reaction R04745 (hadh, ehhadh, hadhab, hadhaa), as in step 19 of module M00087.
11. (S)-3-Hydroxyoctanoyl-CoA <=> trans-Oct-2-enoyl-CoA. Reaction R04746 (echs1, ehhadh, hadhab, hadhaa), as in step 18 of module M00087.
12. trans-Oct-2-enoyl-CoA => Octanoyl-CoA. Octanoyl-CoA + NADP+ <=> trans-Oct-2-enoyl-CoA + NADPH + H+ (R03776, EC 1.3.1.38). Catalysed by mitochondrial enoyl-[acyl-carrier protein] reductase / trans-2-enoyl-CoA reductase: mecr, 134097613.
13. Octanoyl-CoA + Acetyl-CoA <=> 3-Oxodecanoyl-CoA. Reaction R03778 (acaa2, hadhb, acaa1), as in step 16 of module M00087.
14. 3-Oxodecanoyl-CoA <=> (S)-Hydroxydecanoyl-CoA. Reaction R04743 (hadh, ehhadh, hadhab, hadhaa), as in step 15 of module M00087.
15. (S)-Hydroxydecanoyl-CoA <=> trans-Dec-2-enoyl-CoA. Reaction R04744 (echs1, ehhadh, hadhab, hadhaa), as in step 14 of module M00087.
16. trans-Dec-2-enoyl-CoA => Decanoyl-CoA. Decanoyl-CoA + NADP+ <=> trans-Dec-2-enoyl-CoA + NADPH + H+ (R04753, EC 1.3.1.38). Catalysed by mitochondrial enoyl-[acyl-carrier protein] reductase / trans-2-enoyl-CoA reductase: mecr, 134097613.
17. Decanoyl-CoA + Acetyl-CoA <=> 3-Oxododecanoyl-CoA. Reaction R04742 (acaa2, hadhb, acaa1), as in step 12 of module M00087.
18. 3-Oxododecanoyl-CoA <=> (S)-3-Hydroxydodecanoyl-CoA. Reaction R04741 (hadh, ehhadh, hadhab, hadhaa), as in step 11 of module M00087.
19. (S)-3-Hydroxydodecanoyl-CoA <=> 2-trans-Dodecenoyl-CoA. Reaction R04170 (echs1, ehhadh, hadhab, hadhaa), as in step 10 of module M00087.
20. 2-trans-Dodecenoyl-CoA => Lauroyl-CoA. Lauroyl-CoA + NADP+ <=> 2-trans-Dodecenoyl-CoA + NADPH + H+ (R03856, EC 1.3.1.38). Catalysed by mitochondrial enoyl-[acyl-carrier protein] reductase / trans-2-enoyl-CoA reductase: mecr, 134097613.
21. Lauroyl-CoA + Acetyl-CoA <=> 3-Oxotetradecanoyl-CoA. Reaction R03858 (acaa2, hadhb, acaa1), as in step 8 of module M00087.
22. 3-Oxotetradecanoyl-CoA <=> (S)-3-Hydroxytetradecanoyl-CoA. Reaction R04739 (hadh, ehhadh, hadhab, hadhaa), as in step 7 of module M00087.
23. (S)-3-Hydroxytetradecanoyl-CoA <=> trans-Tetradec-2-enoyl-CoA. Reaction R04740 (echs1, ehhadh, hadhab, hadhaa), as in step 6 of module M00087.
24. trans-Tetradec-2-enoyl-CoA => Tetradecanoyl-CoA. Tetradecanoyl-CoA + NADP+ <=> trans-Tetradec-2-enoyl-CoA + NADPH + H+ (R03989, EC 1.3.1.38). Catalysed by mitochondrial enoyl-[acyl-carrier protein] reductase / trans-2-enoyl-CoA reductase: mecr, 134097613.
25. Tetradecanoyl-CoA + Acetyl-CoA <=> 3-Oxopalmitoyl-CoA. Reaction R03991 (acaa2, hadhb, acaa1), as in step 4 of module M00087.
26. 3-Oxopalmitoyl-CoA <=> (S)-3-Hydroxyhexadecanoyl-CoA. Reaction R04737 (hadh, ehhadh, hadhab, hadhaa), as in step 3 of module M00087.
27. (S)-3-Hydroxyhexadecanoyl-CoA <=> trans-Hexadec-2-enoyl-CoA. Reaction R04738 (echs1, ehhadh, hadhab, hadhaa), as in step 2 of module M00087.
28. trans-Hexadec-2-enoyl-CoA => Palmitoyl-CoA. Palmitoyl-CoA + NADP+ <=> trans-Hexadec-2-enoyl-CoA + NADPH + H+ (R01278, EC 1.3.1.38). Catalysed by mitochondrial enoyl-[acyl-carrier protein] reductase / trans-2-enoyl-CoA reductase: mecr, 134097613.

beta-Oxidation, peroxisome, VLCFA (module M00861, complete in this genome):
1. (6Z,9Z,12Z,15Z,18Z,21Z)-Tetracosahexaenoyl-CoA => (2E,6Z,9Z,12Z,15Z,18Z,21Z)-Tetracosaheptaenoyl-CoA. (6Z,9Z,12Z,15Z,18Z,21Z)-Tetracosahexaenoyl-CoA + Oxygen <=> (2E,6Z,9Z,12Z,15Z,18Z,21Z)-Tetracosaheptaenoyl-CoA + Hydrogen peroxide (R07934, EC 1.3.3.6). Catalysed by acyl-CoA oxidase: acox3, acox1.
2. (2E,6Z,9Z,12Z,15Z,18Z,21Z)-Tetracosaheptaenoyl-CoA => (3R,6Z,9Z,12Z,15Z,18Z,21Z)-3-Hydroxytetracosahexaenoyl-CoA. (3R,6Z,9Z,12Z,15Z,18Z,21Z)-3-Hydroxytetracosahexaenoyl-CoA <=> (2E,6Z,9Z,12Z,15Z,18Z,21Z)-Tetracosaheptaenoyl-CoA + H2O (R07935, EC 4.2.1.119). Catalysed by (3R)-3-hydroxyacyl-CoA dehydrogenase / 3a,7a,12a-trihydroxy-5b-cholest-24-enoyl-CoA hydratase / enoyl-CoA hydratase 2: hsd17b4 (134089289).
3. (3R,6Z,9Z,12Z,15Z,18Z,21Z)-3-Hydroxytetracosahexaenoyl-CoA => (6Z,9Z,12Z,15Z,18Z,21Z)-3-Oxotetracosahexaenoyl-CoA. (3R,6Z,9Z,12Z,15Z,18Z,21Z)-3-Hydroxytetracosahexaenoyl-CoA + NAD+ <=> (6Z,9Z,12Z,15Z,18Z,21Z)-3-Oxotetracosahexaenoyl-CoA + NADH + H+ (R07936, EC 1.1.1.-). Catalysed by (3R)-3-hydroxyacyl-CoA dehydrogenase / 3a,7a,12a-trihydroxy-5b-cholest-24-enoyl-CoA hydratase / enoyl-CoA hydratase 2: hsd17b4.
4. (6Z,9Z,12Z,15Z,18Z,21Z)-3-Oxotetracosahexaenoyl-CoA => (4Z,7Z,10Z,13Z,16Z,19Z)-Docosahexaenoyl-CoA. (4Z,7Z,10Z,13Z,16Z,19Z)-Docosahexaenoyl-CoA + Acetyl-CoA <=> CoA + (6Z,9Z,12Z,15Z,18Z,21Z)-3-Oxotetracosahexaenoyl-CoA (R07937, EC 2.3.1.16, 2.3.1.176). Catalysed by acetyl-CoA acyltransferase 1: acaa1; sterol carrier protein 2: scp2a (134070477).
5. New starting compound: (6Z,9Z,12Z,15Z,18Z)-Tetracosapentaenoyl-CoA => (2E,6Z,9Z,12Z,15Z,18Z)-Tetracosahexaenoyl-CoA. (6Z,9Z,12Z,15Z,18Z)-Tetracosapentaenoyl-CoA + Oxygen <=> (2E,6Z,9Z,12Z,15Z,18Z)-Tetracosahexaenoyl-CoA + Hydrogen peroxide (R07950, EC 1.3.3.6). Catalysed by acyl-CoA oxidase: acox3, acox1.
6. (2E,6Z,9Z,12Z,15Z,18Z)-Tetracosahexaenoyl-CoA => (3R,6Z,9Z,12Z,15Z,18Z)-3-Hydroxytetracosapentaenoyl-CoA. (3R,6Z,9Z,12Z,15Z,18Z)-3-Hydroxytetracosapentaenoyl-CoA <=> (2E,6Z,9Z,12Z,15Z,18Z)-Tetracosahexaenoyl-CoA + H2O (R07951, EC 4.2.1.119). Catalysed by (3R)-3-hydroxyacyl-CoA dehydrogenase / 3a,7a,12a-trihydroxy-5b-cholest-24-enoyl-CoA hydratase / enoyl-CoA hydratase 2: hsd17b4.
7. (3R,6Z,9Z,12Z,15Z,18Z)-3-Hydroxytetracosapentaenoyl-CoA => (6Z,9Z,12Z,15Z,18Z)-3-Oxotetracosapentaenoyl-CoA. (3R,6Z,9Z,12Z,15Z,18Z)-3-Hydroxytetracosapentaenoyl-CoA + NAD+ <=> (6Z,9Z,12Z,15Z,18Z)-3-Oxotetracosapentaenoyl-CoA + NADH + H+ (R07952, EC 1.1.1.-). Catalysed by (3R)-3-hydroxyacyl-CoA dehydrogenase / 3a,7a,12a-trihydroxy-5b-cholest-24-enoyl-CoA hydratase / enoyl-CoA hydratase 2: hsd17b4.
8. (6Z,9Z,12Z,15Z,18Z)-3-Oxotetracosapentaenoyl-CoA => (4Z,7Z,10Z,13Z,16Z)-Docosapentaenoyl-CoA. (4Z,7Z,10Z,13Z,16Z)-Docosapentaenoyl-CoA + Acetyl-CoA <=> CoA + (6Z,9Z,12Z,15Z,18Z)-3-Oxotetracosapentaenoyl-CoA (R07953, EC 2.3.1.16, 2.3.1.176). Catalysed by acetyl-CoA acyltransferase 1: acaa1; sterol carrier protein 2: scp2a.

Fatty acid biosynthesis, initiation (module M00082, complete in this genome):
1. Acetyl-CoA => Malonyl-CoA. ATP + Acetyl-CoA + HCO3- <=> ADP + Orthophosphate + Malonyl-CoA (R00742, EC 6.4.1.2). Catalysed by acetyl-CoA carboxylase / biotin carboxylase 1: acaca (134080596), 134099054.
2. Malonyl-CoA => Malonyl-[acyl-carrier protein]. Malonyl-CoA + Acyl-carrier protein <=> CoA + Malonyl-[acyl-carrier protein] (R01626, EC 2.3.1.39, 2.3.1.85). Catalysed by [acyl-carrier-protein] S-malonyltransferase: mcat (134061834); fatty acid synthase, animal type: fasn.
3. From the substrate of step 1: Acetyl-CoA => Acetyl-[acyl-carrier protein]. Acetyl-CoA + Acyl-carrier protein <=> CoA + Acetyl-[acyl-carrier protein] (R01624, EC 2.3.1.85). Catalysed by fatty acid synthase, animal type: fasn.
4. Acetyl-[acyl-carrier protein] + Malonyl-[acyl-carrier protein] => Acetoacetyl-[acp]. Reaction R04355 (fasn, oxsm), as in step 1 of module M00083.

Further reactions:
* Hexadecanoic acid => Palmitoyl-CoA. ATP + Hexadecanoic acid + CoA <=> AMP + Palmitoyl-CoA + Diphosphate (R01280, EC 6.2.1.3). Catalysed by long-chain-fatty-acid---CoA ligase: acsl5 (134061895), acsl3b (134062944), acsl1a (134067901), acsl4a (134068502), 134068708, acsl6 (134079911), acsl4b (134080420), acsl2 (134088569), acsl3a (134099447); long-chain-fatty-acid---CoA ligase: acsbg1 (134093511), acsbg2 (134101780).
* Hexadecanoyl-[acp] => Hexadecanoic acid. Hexadecanoyl-[acp] + H2O <=> Acyl-carrier protein + Hexadecanoic acid (R01706, EC 2.3.1.85). Catalysed by fatty acid synthase, animal type: fasn.
* Hexadecanoyl-[acp] => 3-Oxostearoyl-[acp]. Hexadecanoyl-[acp] + Malonyl-[acyl-carrier protein] <=> 3-Oxostearoyl-[acp] + Acyl-carrier protein + CO2 (R07762, EC 2.3.1.179, 2.3.1.199). Catalysed by 3-oxoacyl-[acyl-carrier-protein] synthase II: oxsm; elongation of very long chain fatty acids protein 6: elovl6l (134063453), 134069836, elovl6 (134095702).
* Palmitoyl-CoA => Hexadecanoic acid. Palmitoyl-CoA + H2O <=> CoA + Hexadecanoic acid (R01274, EC 3.1.2.22). Catalysed by palmitoyl-protein thioesterase: ppt1 (134072215), 134072909, ppt2a.2 (134082211), 134083344.
* Palmitoyl-CoA => 3-Oxostearoyl-CoA. Malonyl-CoA + Palmitoyl-CoA <=> 3-Oxostearoyl-CoA + CoA + CO2 (R07758, EC 2.3.1.199). Catalysed by elongation of very long chain fatty acids protein 6: elovl6l, 134069836, elovl6.
* 3-Oxostearoyl-CoA => 3-Hydroxyoctadecanoyl-CoA. 3-Oxostearoyl-CoA + NADPH + H+ <=> 3-Hydroxyoctadecanoyl-CoA + NADP+ (R07759, EC 1.1.1.330). Catalysed by 17beta-estradiol 17-dehydrogenase / very-long-chain 3-oxoacyl-CoA reductase: hsd20b2 (134080119), hsd17b12a (134094563), hsd17b12b (134095215).
* 3-Hydroxyoctadecanoyl-CoA => (2E)-Octadecenoyl-CoA. 3-Hydroxyoctadecanoyl-CoA <=> (2E)-Octadecenoyl-CoA + H2O (R07760, EC 4.2.1.134). Catalysed by very-long-chain (3R)-3-hydroxyacyl-CoA dehydratase: hacd4 (134059486), hacd1 (134066377), hacd2 (134078427), hacd3 (134093591), 134096076.
* (2E)-Octadecenoyl-CoA => Stearoyl-CoA. (2E)-Octadecenoyl-CoA + NADPH + H+ <=> Stearoyl-CoA + NADP+ (R07761, EC 1.3.1.93). Catalysed by very-long-chain enoyl-CoA reductase: tecrl2a (134066060), tecra (134077571), 134102715.
* Links Stearoyl-CoA and Oleoyl-CoA. Stearoyl-CoA + 2 Ferrocytochrome b5 + Oxygen + 2 H+ <=> Oleoyl-CoA + 2 Ferricytochrome b5 + 2 H2O (R02222, EC 1.14.19.1). Catalysed by stearoyl-CoA desaturase (Delta-9 desaturase): scdb (134063443), scd (134070711), 134101107.
* Linoleoyl-CoA => gamma-Linolenoyl-CoA. Linoleoyl-CoA + 2 Ferrocytochrome b5 + Oxygen + 2 H+ <=> gamma-Linolenoyl-CoA + 2 Ferricytochrome b5 + 2 H2O (R03814, EC 1.14.19.3). Catalysed by acyl-CoA 6-desaturase (Delta-6 desaturase): fads2 (134093793).
* (9Z,12Z,15Z)-Octadecatrienoyl-CoA => (6Z,9Z,12Z,15Z)-Octadecatetraenoyl-CoA. (9Z,12Z,15Z)-Octadecatrienoyl-CoA + 2 Ferrocytochrome b5 + Oxygen + 2 H+ <=> (6Z,9Z,12Z,15Z)-Octadecatetraenoyl-CoA + 2 Ferricytochrome b5 + 2 H2O (R07933, EC 1.14.19.3). Catalysed by acyl-CoA 6-desaturase (Delta-6 desaturase): fads2.
* Oleoyl-CoA => (6Z,9Z)-Octadecadienoyl-CoA. Oleoyl-CoA + 2 Ferrocytochrome b5 + Oxygen + 2 H+ <=> (6Z,9Z)-Octadecadienoyl-CoA + 2 Ferricytochrome b5 + 2 H2O (R12167, EC 1.14.19.3). Catalysed by acyl-CoA 6-desaturase (Delta-6 desaturase): fads2.
* L-Palmitoylcarnitine => Palmitoyl-CoA. Palmitoyl-CoA + L-Carnitine <=> CoA + L-Palmitoylcarnitine (R01923, EC 2.3.1.21). Catalysed by carnitine O-palmitoyltransferase 1, liver isoform: cpt1a2b (134076891), cpt1ab (134093523), cpt1b (134093779), 134095144; carnitine O-palmitoyltransferase 2: cpt2 (134102654).
* (9Z,12Z,15Z,18Z,21Z)-Tetracosapentaenoyl-CoA => (6Z,9Z,12Z,15Z,18Z,21Z)-Tetracosahexaenoyl-CoA. (9Z,12Z,15Z,18Z,21Z)-Tetracosapentaenoyl-CoA + 2 Ferrocytochrome b5 + Oxygen + 2 H+ <=> (6Z,9Z,12Z,15Z,18Z,21Z)-Tetracosahexaenoyl-CoA + 2 Ferricytochrome b5 + 2 H2O (R11110, EC 1.14.19.3). Catalysed by acyl-CoA 6-desaturase (Delta-6 desaturase): fads2.
* (9Z,12Z,15Z,18Z)-Tetracosatetraenoyl-CoA => (6Z,9Z,12Z,15Z,18Z)-Tetracosapentaenoyl-CoA. (9Z,12Z,15Z,18Z)-Tetracosatetraenoyl-CoA + 2 Ferrocytochrome b5 + Oxygen + 2 H+ <=> (6Z,9Z,12Z,15Z,18Z)-Tetracosapentaenoyl-CoA + 2 Ferricytochrome b5 + 2 H2O (R11111, EC 1.14.19.3). Catalysed by acyl-CoA 6-desaturase (Delta-6 desaturase): fads2.
* Icosenoyl-CoA => (8Z,11Z)-Icosadienoyl-CoA. Icosenoyl-CoA + 2 Ferrocytochrome b5 + Oxygen + 2 H+ <=> (8Z,11Z)-Icosadienoyl-CoA + 2 Ferricytochrome b5 + 2 H2O (R12168, EC 1.14.19.3). Catalysed by acyl-CoA 6-desaturase (Delta-6 desaturase): fads2.
* (11Z,14Z,17Z)-Icosatrienoyl-CoA => (8Z,11Z,14Z,17Z)-Icosatetraenoyl-CoA. (11Z,14Z,17Z)-Icosatrienoyl-CoA + 2 Ferrocytochrome b5 + Oxygen + 2 H+ <=> (8Z,11Z,14Z,17Z)-Icosatetraenoyl-CoA + 2 Ferricytochrome b5 + 2 H2O (R12170, EC 1.14.19.3). Catalysed by acyl-CoA 6-desaturase (Delta-6 desaturase): fads2.
* (11Z,14Z)-Icosadienoyl-CoA => 8,11,14-Eicosatrienoyl-CoA. (11Z,14Z)-Icosadienoyl-CoA + 2 Ferrocytochrome b5 + Oxygen + 2 H+ <=> 8,11,14-Eicosatrienoyl-CoA + 2 Ferricytochrome b5 + 2 H2O (R12171, EC 1.14.19.3). Catalysed by acyl-CoA 6-desaturase (Delta-6 desaturase): fads2.
* Malonate => Malonyl-CoA. ATP + Malonate + CoA <=> AMP + Diphosphate + Malonyl-CoA (R12300, EC 6.2.1.76, 6.2.1.-). Catalysed by malonyl-CoA/methylmalonyl-CoA synthetase: acsf3 (134096053).

Other genes on the map:
* elovl2 (134065762): elongation of very long chain fatty acids protein 2 [K10205; EC 2.3.1.199]
* elovl5 (134063491): elongation of very long chain fatty acids protein 5 [K10244; EC 2.3.1.199]
* elovl1a (134077590): elongation of very long chain fatty acids protein 1 [K10247; EC 2.3.1.199]
* elovl1b (134102772): elongation of very long chain fatty acids protein 1 [K10247; EC 2.3.1.199]
* elovl8a (134064005): elongation of very long chain fatty acids protein 4 [K10249; EC 2.3.1.199]
* elovl4a (134082558): elongation of very long chain fatty acids protein 4 [K10249; EC 2.3.1.199]
* 134098497: elongation of very long chain fatty acids protein 4 [K10249; EC 2.3.1.199]
* elovl8b (134101873): elongation of very long chain fatty acids protein 4 [K10249; EC 2.3.1.199]
* elovl7a (134089050): elongation of very long chain fatty acids protein 7 [K10250; EC 2.3.1.199]
* 134100538: elongation of very long chain fatty acids protein 7 [K10250; EC 2.3.1.199]
* 134100569: elongation of very long chain fatty acids protein 7 [K10250; EC 2.3.1.199]
* hsd17b8 (134072801): 17beta-estradiol 17-dehydrogenase / 3alpha(17beta)-hydroxysteroid dehydrogenase (NAD+) / 3-oxoacyl-[acyl-carrier protein] reductase alpha subunit [K13370; EC 1.1.1.62, 1.1.1.239]

Modules complete in this genome:
* beta-Oxidation, acyl-CoA synthesis (M00086)
* Fatty acid elongation in endoplasmic reticulum (M00415)
* Fatty acid biosynthesis, initiation (M00082)
* Fatty acid biosynthesis, elongation (M00083)
* Fatty acid elongation in mitochondria (M00085)
* beta-Oxidation (M00087)
* beta-Oxidation, peroxisome, VLCFA (M00861)
